Lactobacillus plantarum strain LPL-1 (Tjmoutinho/Lactobacillus): Pantothenate and CoA biosynthesis
Organism: Lactiplantibacillus plantarum
11 reactions and 8 genes.
The model file names no subsystems; reactions are grouped by the subsystem or pathway that their identifiers have in BiGG, VMH, KEGG or MetaCyc, so a group may be only a fragment of its pathway.

1. ATP:pantothenate 4'-phosphotransferase, EC 2.7.1.33
   ATP + PAN <-> ADP + H+ + 4-phosphopantothenate  (cytosol)
   Genes: 1590_._482_._peg_._2321 or 1590_._482_._peg_._2321

2. (R)-4'-Phosphopantothenate:L-cysteine ligase, EC 6.3.2.5
   CTP + L-Cysteine + 4-phosphopantothenate -> PPi + CMP + 2 H+ + (R)-4'-Phosphopantothenoyl-L-cysteine  (cytosol)
   Genes: 1590_._482_._peg_._1671

3. ATP:pantothenate 4'-phosphotransferase, EC 2.7.1.33
   ATP + N-Pantothenoylcysteine <-> ADP + H+ + (R)-4'-Phosphopantothenoyl-L-cysteine  (cytosol)
   Genes: 1590_._482_._peg_._2321

4. N-[(R)-4'-Phosphopantothenoyl]-L-cysteine carboxy-lyase, EC 4.1.1.36
   H+ + (R)-4'-Phosphopantothenoyl-L-cysteine -> CO2 + Phosphopantetheine  (cytosol)
   Genes: 1590_._482_._peg_._1671 and 1590_._482_._peg_._1671

5. ATP:pantetheine-4'-phosphate adenylyltransferase, EC 2.7.7.3
   ATP + Phosphopantetheine <-> PPi + Dephospho-CoA  (cytosol)
   Genes: 1590_._482_._peg_._1226

6. ATP:dephospho-CoA 3'-phosphotransferase, EC 2.7.1.24
   ATP + Dephospho-CoA -> ADP + CoA + H+  (cytosol)
   Genes: 1590_._482_._peg_._1764

7. ATP:pantothenate 4'-phosphotransferase, EC 2.7.1.33, 2.7.1.34
   ATP + Pantetheine <-> ADP + H+ + Phosphopantetheine  (cytosol)
   Genes: 1590_._482_._peg_._2321

8. (R)-4'-Phosphopantothenate:L-cysteine ligase, EC 6.3.2.5, 6.3.2.51
   ATP + L-Cysteine + 4-phosphopantothenate -> PPi + AMP + 2 H+ + (R)-4'-Phosphopantothenoyl-L-cysteine  (cytosol)
   Genes: 1590_._482_._peg_._1671

9. (R)-Pantoate:NADP+ 2-oxidoreductase, EC 1.1.1.169
   NADP + Pantoate <-> NADPH + H+ + 2-Dehydropantoate  (cytosol)
   Genes: (1590_._482_._peg_._2807 or 1590_._482_._peg_._684 or 1590_._482_._peg_._900) or (1590_._482_._peg_._2807 or 1590_._482_._peg_._684 or 1590_._482_._peg_._900)

10. 5,10-Methylenetetrahydrofolate:3-methyl-2-oxobutanoate hydroxymethyltransferase, EC 2.1.2.11
   H2O + 3-Methyl-2-oxobutanoate + 5-10-Methylenetetrahydrofolate <-> Tetrahydrofolate + 2-Dehydropantoate  (cytosol)
   Genes: 1590_._482_._peg_._753

11. CoA:apo-[acyl-carrier-protein] pantetheinephosphotransferase, EC 2.7.8.-, 2.7.8.7
   CoA + apo-ACP -> Adenosine 3-5-bisphosphate + ACP  (cytosol)

Genes: 1590_._482_._peg_._1671, 1590_._482_._peg_._1764, 1590_._482_._peg_._1226, 1590_._482_._peg_._2321, 1590_._482_._peg_._2807, 1590_._482_._peg_._684, 1590_._482_._peg_._900, 1590_._482_._peg_._753